Model Exported from COBRA Toolbox (emilpaulitz/PCM): Nitrogen metabolism
Organism: an organism or community that the file does not name
8 reactions and 8 genes.

1. ATP:carbamate phosphotransferase, EC 6.3.5.5
   Adenosine 5-triphosphate + Carbamate <-> Adenosine 5-diphosphate + H+, proton + Carbamoyl phosphate  (chloroplast)
   Genes: ATZin9_1G36540 or ATZin9_3G36680
   Rhea 30755, 30756; KEGG R01395; MetaNetX MNXR106966

2. L-glutamate:ferredoxin oxidoreductase (transaminating), EC 1.4.7.1
   alpha-Ketoglutarate, 2-Oxoglutarate + Glutamine + 2 H+, proton + 2 Reduced ferredoxin -> 2 Glutamate + 2 Oxidized ferredoxin  (chloroplast)
   Genes: ATZin9_2G41300 or ATZin9_5G13010 or ATZin9_5G51920
   KEGG R00021; MetaNetX MNXR100245

3. L-glutamate:NADP+ oxidoreductase (deaminating), EC 1.4.1.13, 1.4.1.3, 1.4.1.4
   H2O, water + NADP+ + Glutamate <-> NADPH + Ammonia + alpha-Ketoglutarate, 2-Oxoglutarate + H+, proton  (chloroplast)
   Rhea 11612, 11613; KEGG R00248; MetaNetX MNXR100086
   Note: Imported from aragem model, gpr from Uniprot

4. L-glutamate:NAD+ oxidoreductase (transaminating), EC 1.4.1.14
   NADH + alpha-Ketoglutarate, 2-Oxoglutarate + Glutamine + H+, proton -> NAD+ + 2 Glutamate  (chloroplast)
   Genes: ATZin9_5G51920
   Rhea 13753, 13754; KEGG R00093; MetaNetX MNXR100289

5. L-glutamate:NAD+ oxidoreductase (deaminating), EC 1.4.1.14, 1.4.1.2, 1.4.1.3
   H2O, water + NAD+ + Glutamate <-> NADH + Ammonia + alpha-Ketoglutarate, 2-Oxoglutarate + H+, proton  (chloroplast)
   Genes: At5g53460
   Rhea 15133, 15134; KEGG R00243; MetaNetX MNXR144972
   Note: Imported from aragem model, gpr from Uniprot

6. L-glutamate:NADP+ oxidoreductase (transaminating), EC 1.4.1.13
   NADPH + alpha-Ketoglutarate, 2-Oxoglutarate + Glutamine + H+, proton -> NADP+ + 2 Glutamate  (chloroplast)
   Genes: ATZin9_5G51920
   Rhea 15501, 15502; KEGG R00114; MetaNetX MNXR100291

7. carbonate hydro-lyase (carbon-dioxide-forming), EC 4.2.1.1
   H+, proton + Bicarbonate <-> H2O, water + CO2, carbon dioxide  (chloroplast)
   Genes: ATZin9_3G10600
   Rhea 10748, 10749; KEGG R10092; MetaNetX MNXR100482

8. carbon-dioxide:ammonia ligase (ADP-forming,carbamate-phosphorylating), EC 6.3.4.16
   H2O, water + 2 Adenosine 5-triphosphate + CO2, carbon dioxide + Ammonia -> 2 Adenosine 5-diphosphate + Orthophosphate + 3 H+, proton + Carbamoyl phosphate  (chloroplast)
   Genes: At1g29900
   KEGG R00149; MetaNetX MNXR96884
   Note: Imported from aragem model, gpr from Uniprot

Genes: ATZin9_2G41300, ATZin9_5G13010, ATZin9_5G51920, ATZin9_1G36540, ATZin9_3G36680, ATZin9_3G10600, At1g29900, At5g53460